seleno-amino acid biosynthesis (plants) in an organism or community that the file does not name
Subsystem of CFT073 (PaulineGHG/aucomana), a genome-scale metabolic model of an organism or community that the file does not name. It holds 3 reactions and 5 genes.

1. 5-methyltetrahydropteroyltriglutamate-- homocysteine methyltransferase
   seleno-L-homocysteine + 5-methyltetrahydropteroyl tri-L-glutamate => L-selenomethionine + tetrahydropteroyl tri-L-glutamate  (cytosol)
   Genes: c4751

2. Serine acetyltransferase
   L-serine + acetyl-CoA => O-acetyl-L-serine + CoA  (cytosol)
   Genes: c4429

3. Cysteine synthase A
   O-acetyl-L-serine + hydrogen selenide => L-selenocysteine + acetate + H+  (cytosol)
   Genes: (c2955) or (c2948) or (c3036)